CP024478 (sDiegoMart/coralme): Fatty acid activation
Organism: an organism or community that the file does not name
3 reactions and 4 genes.
The model file names no subsystems; reactions are grouped by the subsystem or pathway that their identifiers have in BiGG, VMH, KEGG or MetaCyc, so a group may be only a fragment of its pathway.

1. Fatty acid  CoA ligase  hexadecanoate (FACOAL160), EC 6.2.1.3, 6.2.1.-
   ATP + CoA + Hexadecanoate (n-C16:0) -> AMP + Diphosphate + Palmitoyl-CoA (n-C16:0CoA)  (cytosol)
   Genes: G_PA14_21370 or G_PA14_21340 or G_PA14_31470 or G_PA14_13110

2. Fatty acid  CoA ligase  hexadecenoate (FACOAL161), EC 6.2.1.-, 6.2.1.3
   ATP + CoA + Hexadecenoate (n-C16:1) -> AMP + Diphosphate + Hexadecenoyl-CoA (n-C16:1CoA)  (cytosol)
   Genes: G_PA14_21370 or G_PA14_21340 or G_PA14_31470 or G_PA14_13110

3. Fatty acid  CoA ligase  octadecenoate (FACOAL181), EC 6.2.1.-, 6.2.1.3
   ATP + CoA + Octadecenoate (n-C18:1) -> AMP + Diphosphate + Octadecenoyl-CoA (n-C18:1CoA)  (cytosol)
   Genes: G_PA14_21370 or G_PA14_21340 or G_PA14_31470 or G_PA14_13110

Genes: G_PA14_21370, G_PA14_21340, G_PA14_31470, G_PA14_13110